One subsystem of Skeletal Muscle ['T3(81374)'] (ACabbia/tissueModels-distance), a genome-scale metabolic model of an organism or community that the file does not name: 12 reactions and 17 genes.
The model file names no subsystems; reactions are grouped by the subsystem or pathway that their identifiers have in BiGG, VMH, KEGG or MetaCyc, so a group may be only a fragment of its pathway.

1. Fucokinase, EC 2.7.1.52
   ATP(4-) + L-fucose => ADP(3-) + L-fucopyranose 1-phosphate + H+  (cytoplasm)
   Genes: HGNC:29500

2. fucose-1-phosphate guanylyltransferase, EC 2.7.7.30
   L-fucopyranose 1-phosphate + GTP(4-) + H+ <=> GDP-L-fucose(2-) + diphosphate(3-)  (cytoplasm)
   Genes: HGNC:19661 or HGNC:3825

3. GDP-L-fucose synthase, EC 1.1.1.271
   GDP-4-dehydro-6-deoxy-alpha-D-mannose(2-) + H+ + NADPH(4-) => GDP-L-fucose(2-) + NADP(3-)  (cytoplasm)
   Genes: HGNC:12390

4. aldose reductase, EC 1.1.1.19, 1.1.1.2, 1.1.1.21
   D-glucopyranose + H+ + NADPH(4-) => NADP(3-) + sorbitol  (cytoplasm)
   Genes: HGNC:380 or HGNC:381 or HGNC:389

5. sorbitol dehydrogenase, EC 1.1.1.14, 1.1.1.15
   NAD(1-) + sorbitol => D-fructose + H+ + NADH(2-)  (cytoplasm)
   Genes: HGNC:11184

6. Glycolysis / Glyconeogenesis EC:2.7.1.1
   D-fructose + ITP(3-) => D-fructose 6-phosphate(2-) + H+ + IDP(3-)  (cytoplasm)
   Genes: HGNC:4922 or HGNC:4923 or HGNC:4925

7. 6-phosphofructo-2-kinase, EC 2.7.1.105
   ATP(4-) + D-fructose 6-phosphate(2-) => ADP(3-) + beta-D-fructofuranose 2,6-bisphosphate(4-) + H+  (cytoplasm)
   Genes: HGNC:8872 or HGNC:8873 or HGNC:8874 or HGNC:8875

8. Fructose-2,6-bisphosphate 2-phosphatase, EC 3.1.3.46
   beta-D-fructofuranose 2,6-bisphosphate(4-) + H2O => D-fructose 6-phosphate(2-) + phosphate  (cytoplasm)
   Genes: HGNC:3606 or HGNC:3607 or HGNC:8872 or HGNC:8873 or HGNC:8874 or HGNC:8875

9. Glycolysis / Glyconeogenesis EC:2.7.1.1
   dATP(4-) + D-fructose => dADP(3-) + D-fructose 6-phosphate(2-) + H+  (cytoplasm)
   Genes: HGNC:4922 or HGNC:4923 or HGNC:4925

10. triokinase, EC 2.7.1.28
   ATP(4-) + D-glyceraldehyde => ADP(3-) + glyceraldehyde 3-phosphate(2-) + H+  (cytoplasm)

11. Glycolysis / Glyconeogenesis EC:2.7.1.1
   ITP(3-) + D-mannose => H+ + IDP(3-) + D-mannose 6-phosphate  (cytoplasm)
   Genes: HGNC:4922 or HGNC:4923 or HGNC:4925

12. Glycolysis / Glyconeogenesis EC:2.7.1.1
   dATP(4-) + D-mannose => dADP(3-) + H+ + D-mannose 6-phosphate  (cytoplasm)
   Genes: HGNC:4922 or HGNC:4923 or HGNC:4925

Genes: HGNC:19661, HGNC:3825, HGNC:3606, HGNC:3607, HGNC:8872, HGNC:8873, HGNC:8874, HGNC:8875, HGNC:29500, HGNC:12390, HGNC:11184, HGNC:380, HGNC:381, HGNC:389, HGNC:4922, HGNC:4923, HGNC:4925

Subsystem: Fructose and mannose metabolism